Path2Models BMID000000140492: Chloroalkane and chloroalkene degradation
Organism: Prochlorococcus marinus (strain MIT 9313)
3 reactions and 1 gene.
The model assigns no subsystems; reactions are grouped by the KEGG pathway of their KEGG reaction, so a group may be only a fragment of its pathway. Arrows are two-way because the pipeline did not curate directions.

- H2O + trans-3-Chloroallyl aldehyde <=> 2 H(+) + 3-chloroacrylate in the intracellular. R05237 (EC 1.2.1.3), encoded by PMT0191.
- H2O + cis-3-Chloroallyl aldehyde <=> 2 H(+) + cis-3-Chloroacrylic acid in the intracellular. R05238 (EC 1.2.1.3), encoded by PMT0191.
- 2 H(+) + NADH(2-) + chloroacetate <=> chloroacetaldehyde + H2O + NAD(+) in the intracellular. Chloroacetaldehyde:NAD+ oxidoreductase (EC 1.2.1.-, 1.2.1.3), encoded by PMT0191.